One subsystem of v4.1.2 (Halion1/dFBA-Y.lipo), a genome-scale metabolic model of Yarrowia lipolytica: 5 reactions and 7 genes.

reaction | equation | compartment | EC | gene rule | PMID
adenylate cyclase | ATP → 3',5'-cyclic AMP + diphosphate | cytoplasm | 4.6.1.1 | YALI0B18759g | -
catalase | 2 hydrogen peroxide → 2 H2O + oxygen | cytoplasm | 1.11.1.6 | YALI0E34265g or YALI0E34749g or YALI0F30987g | 3536508
catalase | 2 hydrogen peroxide → 2 H2O + oxygen | peroxisome | 1.11.1.6 | YALI0E34265g or YALI0E34749g or YALI0F30987g | 9931255
NAD nucleosidase nuclear | H2O + NAD → ADP-ribose + H+ + nicotinamide | nucleus | 3.5.1.- | YALI0C23034g or YALI0F11583g | 17482543
nicotinamidase | H2O + nicotinamide → ammonium + nicotinate | cytoplasm | 3.5.1.19 | YALI0A21153g | -

Subsystem: Longevity regulating pathway - multiple species